One subsystem of The Consensus Genome-Scale Metabolic Model of Yeast (hongzhonglu/digital_cell_course), a genome-scale metabolic model of Saccharomyces cerevisiae S288C: 27 reactions and 3 genes.

1. 1D-myo-inositol 1-phosphate transport
   1D-myo-inositol 1-phosphate [endoplasmic reticulum] ⇌ 1D-myo-inositol 1-phosphate [cytoplasm]

2. ADP transport
   ADP [cytoplasm] ⇌ ADP [endoplasmic reticulum]

3. ATP transport
   ATP [cytoplasm] ⇌ ATP [endoplasmic reticulum]

4. CO2 transport
   CO2 [cytoplasm] ⇌ CO2 [endoplasmic reticulum]

5. coenzyme A transport
   CoA [cytoplasm] ⇌ CoA [endoplasmic reticulum]

6. dolichol phosphate transport
   dolichyl phosphate [cytoplasm] ⇌ dolichyl phosphate [endoplasmic reticulum]

7. ergosta-5,6,22,24,(28)-tetraen-3beta-ol transport
   ergosta-5,7,22,24(28)-tetraen-3beta-ol [cytoplasm] ⇌ ergosta-5,7,22,24(28)-tetraen-3beta-ol [endoplasmic reticulum]

8. ergosterol transport
   ergosterol [endoplasmic reticulum] ⇌ ergosterol [cytoplasm]

9. H+ diffusion
   H+ [cytoplasm] ⇌ H+ [endoplasmic reticulum]

10. hexacosanoyl-CoA transport
   hexacosanoyl-CoA [cytoplasm] ⇌ hexacosanoyl-CoA [endoplasmic reticulum]

11. mannan transport
   mannan [cytoplasm] ⇌ mannan [endoplasmic reticulum]

12. NADP(+) transport
   NADP(+) [cytoplasm] ⇌ NADP(+) [endoplasmic reticulum]

13. NADPH transport
   NADPH [cytoplasm] ⇌ NADPH [endoplasmic reticulum]

14. O2 transport
   oxygen [cytoplasm] ⇌ oxygen [endoplasmic reticulum]

15. palmitoyl-CoA transport
   palmitoyl-CoA [cytoplasm] ⇌ palmitoyl-CoA [endoplasmic reticulum]

16. squalene transport
   squalene [cytoplasm] ⇌ squalene [endoplasmic reticulum]

17. squalene-2,3-epoxide transport
   (S)-2,3-epoxysqualene [endoplasmic reticulum] ⇌ (S)-2,3-epoxysqualene [cytoplasm]

18. tetracosanoyl-CoA transport
   tetracosanoyl-CoA [cytoplasm] ⇌ tetracosanoyl-CoA [endoplasmic reticulum]

19. water diffusion
   H2O [cytoplasm] ⇌ H2O [endoplasmic reticulum]
   Genes: AQY2 or AQY1

20. long-chain base transport
   long-chain base backbone [endoplasmic reticulum] → long-chain base backbone [cytoplasm]
   Note: pseudo-reaction part of the SLIMEr formalism (PR #112); units in mg/gDWh

21. long-chain base phosphate transport
   long-chain base phosphate backbone [endoplasmic reticulum] → long-chain base phosphate backbone [cytoplasm]
   Note: pseudo-reaction part of the SLIMEr formalism (PR #112); units in mg/gDWh

22. Manganese-transporting ATPase 1 (EC 3.6.3.-)
   ATP [cytoplasm] + H2O [cytoplasm] + Mn(2+) [cytoplasm] ⇌ ADP [cytoplasm] + H+ [cytoplasm] + phosphate [cytoplasm] + Mn(2+) [endoplasmic reticulum]
   Genes: SPF1
   Note: added after new annotation (PR #142)

23. acetate transport
   acetate [cytoplasm] ⇌ acetate [endoplasmic reticulum]
   Note: added after Gapfilling (PR #185); rhea:27814; unknown transporter

24. O-phosphoethanolamine transport
   H+ [cytoplasm] + O-phosphoethanolamine [cytoplasm] ⇌ H+ [endoplasmic reticulum] + O-phosphoethanolamine [endoplasmic reticulum]
   Note: added after Gapfilling (PR #185); seed:rxn05716; unknown transporter

25. UMP transport
   UMP [cytoplasm] ⇌ UMP [endoplasmic reticulum]
   Note: added after Gapfilling (PR #185); rhea:27926; unknown transporter

26. glutathione transport
   glutathione [cytoplasm] ⇌ glutathione [endoplasmic reticulum]
   Note: added after Gapfilling (PR #185); seed:rxn08677; unknown transporter

27. UDP-D-glucose transport
   UDP-D-glucose [cytoplasm] ⇌ UDP-D-glucose [endoplasmic reticulum]
   Note: added after Gapfilling (PR #185); seed:rxn09353; unknown transporter

Genes: AQY2, AQY1, SPF1

Subsystem: Transport [c, er]